Model Exported from COBRA Toolbox (emilpaulitz/PCM): Pyruvate metabolism
Organism: Arabidopsis thaliana
20 reactions and 26 genes.

1. (S)-Malate:NADP+ oxidoreductase(oxaloacetate-decarboxylating) (R00216), EC 1.1.1.40
   Nicotinamide adenine dinucleotide phosphate + Malate -> Nicotinamide adenine dinucleotide phosphate - reduced + CO2, carbon dioxide + Pyruvate  (chloroplast)
   Genes: LOC101255777 or ME1 or lcl_NC_015445.3_prot_XP_010325074.1_1271 or lcl_NC_015445.3_prot_XP_010325075.1_1272

2. pyruvate:pyruvate acetaldehydetransferase (decarboxylating); (R00006), EC 2.2.1.6
   2 Pyruvate + H+, proton -> CO2, carbon dioxide + 2-Acetolactate  (chloroplast)
   Genes: LOC101247891 or LOC101254112 or LOC101268696 or lcl_NC_015440.3_prot_XP_004234664.1_889 or lcl_NC_015444.3_prot_XP_010324415.1_2114

3. ATP:pyruvate,phosphate phosphotransferase (R00206), EC 2.7.9.1
   Adenosine 5-triphosphate + Orthophosphate + Pyruvate -> Diphosphate, Pyrophosphate + Adenosine 5-monophosphate + Phosphoenolpyruvate + H+, proton  (chloroplast)
   Genes: lcl_NC_015438.3_prot_XP_010322950.1_1713

4. acetyl adenylate:CoA acetyltransferase (R00236), EC 6.2.1.1
   Coenzyme A + Acetyl adenylate <-> Adenosine 5-monophosphate + [FA0705] CoA 2:0 [Acetyl coenzyme A] + 2 H+, proton  (chloroplast)
   Genes: lcl_NC_015439.3_prot_XP_004231738.1_3993 or lcl_NC_015439.3_prot_XP_010315888.1_3994 or lcl_NC_015444.3_prot_XP_004242910.1_635

5. acetyl-CoA:3-methyl-2-oxobutanoate C-acetyltransferase (thioester-hydrolysing, carboxymethyl-forming); (R01213), EC 2.3.3.13
   H2O, water + [FA0705] CoA 2:0 [Acetyl coenzyme A] + 3-Methyl-2-oxobutanoate -> Coenzyme A + H+, proton + alpha-Isopropylmalate  (chloroplast)
   Genes: LOC101245066 or LOC101252796

6. oxaloacetate carboxy-lyase (pyruvate-forming) (R00217), EC 1.1.1.38, 1.1.1.40, 4.1.1.112
   Oxaloacetate + H+, proton -> CO2, carbon dioxide + Pyruvate  (chloroplast)
   Genes: lcl_NC_015445.3_prot_XP_010325074.1_1271 or lcl_NC_015445.3_prot_XP_010325075.1_1272

7. ATP:pyruvate,water phosphotransferase (R00199), EC 2.7.9.2
   H2O, water + Adenosine 5-triphosphate + Pyruvate -> Orthophosphate + Adenosine 5-monophosphate + Phosphoenolpyruvate + 2 H+, proton  (chloroplast)
   Genes: GRMZM2G412611_T01.CDS
   Note: Evidence and GPR from Uniprot or BRENDA

8. ATP:acetate adenylyltransferase (R00316), EC 6.2.1.1
   Adenosine 5-triphosphate + Acetate + 2 H+, proton <-> Diphosphate, Pyrophosphate + Acetyl adenylate  (chloroplast)
   Genes: lcl_NC_015439.3_prot_XP_004231738.1_3993 or lcl_NC_015439.3_prot_XP_010315888.1_3994 or lcl_NC_015444.3_prot_XP_004242910.1_635

9. (S)-malate:NADP+ oxidoreductase (R00343), EC 1.1.1.82
   Nicotinamide adenine dinucleotide phosphate + Malate <-> Nicotinamide adenine dinucleotide phosphate - reduced + Oxaloacetate + H+, proton  (chloroplast)
   Genes: chMDH or lcl_NC_015448.3_prot_NP_001234056.1_374 or mdh

10. phosphate:oxaloacetate carboxy-lyase (adding phosphate;phosphoenolpyruvate-forming) (R00345), EC 4.1.1.31
   Orthophosphate + Oxaloacetate + H+, proton -> H2O, water + CO2, carbon dioxide + Phosphoenolpyruvate  (chloroplast)
   Note: Imported from aragem model, gpr from Uniprot

11. acetaldehyde:NAD+ oxidoreductase (R00710), EC 1.2.1.3, 1.2.1.5
   H2O, water + Nicotinamide adenine dinucleotide + Acetaldehyde -> Nicotinamide adenine dinucleotide - reduced + Acetate + 2 H+, proton  (chloroplast)
   Genes: ALDH3I1 [At4g34240]
   Note: Imported from aragem model, gpr from Uniprot

12. (R)-S-Lactoylglutathione methylglyoxal-lyase (isomerizing) (R02530), EC 4.4.1.5
   (R)-S-Lactoylglutathione <-> Glutathione + H+, proton + Methylglyoxal  (chloroplast)
   Genes: AT1G67280 [At1g67280]

13. acetaldehyde:NAD+ oxidoreductase (CoA-acetylating) (R00228), EC 1.2.1.10
   Nicotinamide adenine dinucleotide + Coenzyme A + Acetaldehyde <-> Nicotinamide adenine dinucleotide - reduced + [FA0705] CoA 2:0 [Acetyl coenzyme A] + H+, proton  (chloroplast)
   Note: Imported from aragem model, gpr from Uniprot

14. pyruvaldehyde:NAD+ oxidoreductase; (R00203), EC 1.2.1.22, 1.2.1.23
   H2O, water + Nicotinamide adenine dinucleotide + Methylglyoxal -> Nicotinamide adenine dinucleotide - reduced + Pyruvate + 2 H+, proton  (chloroplast)
   Genes: GRMZM2G060800_T02.CDS or GRMZM2G060800_T01.CDS
   Note: Evidence and GPR from Uniprot or BRENDA

15. pyruvate:carbon-dioxide ligase (ADP-forming) (R00344), EC 6.4.1.1
   Adenosine 5-triphosphate + Pyruvate + Bicarbonate -> Adenosine 5-diphosphate + Orthophosphate + Oxaloacetate + H+, proton  (chloroplast)
   Genes: Potri.010G183200 or Potri.008G074100
   Note: Evidence and GPR from Uniprot or BRENDA

16. 2-oxopropanal:NADP+ oxidoreductase (R00205), EC 1.2.1.49
   H2O, water + Nicotinamide adenine dinucleotide phosphate + Methylglyoxal -> Nicotinamide adenine dinucleotide phosphate - reduced + Pyruvate + 2 H+, proton  (chloroplast)
   Genes: GRMZM2G060800_T02.CDS or GRMZM2G060800_T01.CDS
   Note: Evidence and GPR from Uniprot or BRENDA

17. acetaldehyde:NADP+ oxidoreductase (R00711), EC 1.2.1.4, 1.2.1.5
   H2O, water + Nicotinamide adenine dinucleotide phosphate + Acetaldehyde -> Nicotinamide adenine dinucleotide phosphate - reduced + Acetate + 2 H+, proton  (chloroplast)
   Note: Imported from aragem model, gpr from Uniprot

18. (S)-malate hydro-lyase (fumarate-forming) (R01082), EC 4.2.1.2
   Malate <-> H2O, water + Fumarate  (chloroplast)
   Genes: A0A178U603
   Note: Imported from aragem model, gpr from Uniprot

19. succinate:quinone oxidoreductase (R02164), EC 1.3.5.1
   Quinone + Succinate -> 2 H+, proton + Fumarate + Hydroquinone  (chloroplast)
   Note: Imported from aragem model, gpr from Uniprot

20. (S)-malate:NAD+ oxidoreductase (decarboxylating) (R00214), EC 1.1.1.38, 1.1.1.39
   Nicotinamide adenine dinucleotide + Malate -> Nicotinamide adenine dinucleotide - reduced + CO2, carbon dioxide + Pyruvate  (chloroplast)
   Note: Imported from aragem model, gpr from Uniprot